Cardiolipin Biosynthesis CL(10:0/19:0/19:0/21:0) (SMP0178866, PW180558)

Organism: Homo sapiens
Category: Metabolic

Description
Cardiolipin (CL) is an important component of the inner mitochondrial membrane where it constitutes about 20% of the total lipid composition. It is essential for the optimal function of numerous enzymes that are involved in mitochondrial energy metabolism (Wikipedia). Cardiolipin biosynthesis occurs mainly in the mitochondria, but there also exists an alternative synthesis route for CDP-diacylglycerol that takes place in the endoplasmic reticulum. This second route may supplement this pathway. All membrane-localized enzymes are coloured dark green in the image. First, dihydroxyacetone phosphate (or glycerone phosphate) from glycolysis is used by the cytosolic enzyme glycerol-3-phosphate dehydrogenase [NAD(+)] to synthesize sn-glycerol 3-phosphate. Second, the mitochondrial outer membrane enzyme glycerol-3-phosphate acyltransferase esterifies an acyl-group to the sn-1 position of sn-glycerol 3-phosphate to form 1-acyl-sn-glycerol 3-phosphate (lysophosphatidic acid or LPA). Third, the enzyme 1-acyl-sn-glycerol-3-phosphate acyltransferase converts LPA into phosphatidic acid (PA or 1,2-diacyl-sn-glycerol 3-phosphate) by esterifying an acyl-group to the sn-2 position of the glycerol backbone. PA is then transferred to the inner mitochondrial membrane to continue cardiolipin synthesis. Fourth, magnesium-dependent phosphatidate cytidylyltransferase catalyzes the conversion of PA into CDP-diacylglycerol. Fifth, CDP-diacylglycerol--glycerol-3-phosphate 3-phosphatidyltransferase synthesizes phosphatidylglycerophosphate (PGP). Sixth, phosphatidylglycerophosphatase and protein-tyrosine phosphatase dephosphorylates PGP to form phosphatidylglycerol (PG). Last, cardiolipin synthase catalyzes the synthesis of cardiolipin by transferring a phosphatidyl group from a second CDP-diacylglycerol to PG. It requires a divalent metal cation cofactor.

References
PMID 16678169, PMID 21173190, PMID 22409430, PMID 18238778, PMID 16460752, PMID 24549054, PMID 7772607, PMID 14702039, PMID 17974005